One subsystem of TBepimetabat3475Balanced (celawson87/reverseEcology), a genome-scale metabolic model of an organism or community that the file does not name: 3 reactions and 1 gene.

reaction | equation | compartment | EC | gene rule | PMID
D-Glucose-6-phosphate ketol-isomerase | D-glucose-6-phosphate ⇌ D-fructose-6-phosphate | cytoplasm | 5.3.1.9 | kb|g.236063.CDS.143 | -
beta-D-Glucose 6-phosphate ketol-isomerase | beta-D-Glucose 6-phosphate ⇌ D-fructose-6-phosphate | cytoplasm | 5.3.1.9 | kb|g.236063.CDS.143 | -
alpha-D-Glucose 6-phosphate ketol-isomerase | D-glucose-6-phosphate ⇌ beta-D-Glucose 6-phosphate | cytoplasm | 5.1.3.15, 5.3.1.9 | kb|g.236063.CDS.143 | -

Subsystem: Glycolysis and Gluconeogenesis, including Archaeal enzymes|Formaldehyde assimilation: Ribulose monophosphate pathway|Glycolysis and Gluconeogenesis|Sucrose Metabolism